One subsystem of Model Exported from COBRA Toolbox (danielriosgarza/hungerGamesModel), a genome-scale metabolic model of Bacteroides thetaiotaomicron VPI-5482: 78 reactions and 31 genes.

reaction | equation | compartment | EC | gene rule | PMID
2,3-Cyclic UMP 3-nucleotidohydrolase | H2O + 2',3'-Cyclic UMP → proton + 3'-UMP | cytoplasm | 3.1.4.16 | BT_1236 | -
2,3-Cyclic CMP 3-nucleotidohydrolase | H2O + 2',3'-Cyclic CMP → proton + 3'-cmp | cytoplasm | 3.1.4.16 | BT_1236 | -
2,3-Cyclic AMP 3-nucleotidohydrolase | H2O + 2',3'-Cyclic AMP → proton + 3'-AMP | cytoplasm | 3.1.4.16 | BT_1236 | -
2,3-Cyclic GMP 3-nucleotidohydrolase | H2O + 2',3'-Cyclic GMP → proton + 3'-GMP | cytoplasm | 3.1.4.16 | BT_1236 | -
adenylate kinase | ATP(4-) + AMP ⇌ 2 ADP | cytoplasm | 2.7.4.3 | BT_4387 | -
AMP nucleosidase | H2O + AMP → Adenine + alpha-D-Ribose 5-phosphate | cytoplasm | 3.2.2.4 | BT_0888 | -
adenine phosphoribosyltransferase | Adenine + 5-Phospho-alpha-D-ribose 1-diphosphate → AMP + Diphosphate | cytoplasm | 2.4.2.7 | BT_3267 | -
purine-nucleoside phosphorylase (Adenosine) | hydrogenphosphate + Adenosine ⇌ Adenine + alpha-D-Ribose 1-phosphate | cytoplasm | 3.4.2.1 | BT_1881 or BT_4554 | -
purine-nucleoside phosphorylase (Deoxyadenosine) | hydrogenphosphate + Deoxyadenosine ⇌ Adenine + 2-Deoxy-D-ribose 1-phosphate | cytoplasm | 3.4.2.1 | BT_1881 or BT_4554 | -
deoxyuridine phosphorylase | hydrogenphosphate + Deoxyuridine ⇌ 2-Deoxy-D-ribose 1-phosphate + Uracil | cytoplasm | 2.4.2.1, 2.4.2.2, 2.4.2.3 | BT_1881 or BT_4554 | -
purine-nucleoside phosphorylase (Deoxyguanosine) | hydrogenphosphate + Deoxyguanosine ⇌ 2-Deoxy-D-ribose 1-phosphate + Guanine | cytoplasm | 3.4.2.1 | BT_1881 or BT_4554 | -
purine-nucleoside phosphorylase (Deoxyinosine) | hydrogenphosphate + Deoxyinosine ⇌ 2-Deoxy-D-ribose 1-phosphate + Hypoxanthine | cytoplasm | 3.4.2.1 | BT_1881 or BT_4554 | -
hypoxanthine phosphoribosyltransferase (Hypoxanthine) | 5-Phospho-alpha-D-ribose 1-diphosphate + Hypoxanthine → Diphosphate + IMP | cytoplasm | 2.4.2.8 | BT_4386 | -
5'-nucleotidase (IMP) | H2O + IMP → hydrogenphosphate + Inosine | cytoplasm | 3.1.3.5 | BT_1236 or (BT_2440 and BT_2441) | -
Inosine hydrolase | H2O + Inosine → D-Ribose + Hypoxanthine | cytoplasm | 3.2.2.8 | BT_2808 | -
purine-nucleoside phosphorylase (Inosine) | hydrogenphosphate + Inosine ⇌ Hypoxanthine + alpha-D-Ribose 1-phosphate | cytoplasm | 3.4.2.1 | BT_1881 or BT_4554 | -
purine-nucleoside phosphorylase (Guanosine) | hydrogenphosphate + Guanosine ⇌ Guanine + alpha-D-Ribose 1-phosphate | cytoplasm | 3.4.2.1 | BT_1881 or BT_4554 | -
guanine phosphoribosyltransferase | 5-Phospho-alpha-D-ribose 1-diphosphate + Guanine → Diphosphate + GMP | cytoplasm | 2.4.2.8, 2.4.2.7 | BT_4386 | -
guanylate kinase (GMP:ATP) | ATP(4-) + GMP ⇌ ADP + GDP | cytoplasm | 2.7.4.8 | BT_2009 | -
guanylate kinase (GMPdATP) | dATP + GMP ⇌ GDP + dADP | cytoplasm | 2.7.4.8 | BT_2009 | -
deoxyadenylate kinase | ATP(4-) + dAMP ⇌ ADP + dADP | cytoplasm | 2.7.4.11 | BT_4387 | -
nucleoside-diphosphate kinase (ATP:dADP) | ATP(4-) + dADP ⇌ ADP + dATP | cytoplasm | 2.7.4.6 | BT_3925 | -
5'-nucleotidase (GMP) | H2O + GMP → hydrogenphosphate + Guanosine | cytoplasm | 3.1.3.5 | BT_1236 or (BT_2440 and BT_2441) | -
gnnuc | H2O + Guanosine → D-Ribose + Guanine | cytoplasm | 3.2.2.1, 3.2.2.8 | BT_2808 | -
purine-nucleoside phosphorylase (Xanthosine) | hydrogenphosphate + Xanthosine ⇌ alpha-D-Ribose 1-phosphate + Xanthine | cytoplasm | 3.4.2.1 | BT_1881 or BT_4554 | -
xanthine phosphoribosyltransferase | 5-Phospho-alpha-D-ribose 1-diphosphate + Xanthine → Diphosphate + Xanthosine 5'-phosphate | cytoplasm | 2.4.2.22 | BT_0427 or BT_4386 | -
5'-nucleotidase (XMP) | H2O + Xanthosine 5'-phosphate → hydrogenphosphate + Xanthosine | cytoplasm | 3.1.3.5 | BT_1236 or (BT_2440 and BT_2441) | -
Xanthosine hydrolase | H2O + Xanthosine → D-Ribose + Xanthine | cytoplasm | 3.2.2.8 | BT_2808 | -
uracil phosphoribosyltransferase | 5-Phospho-alpha-D-ribose 1-diphosphate + Uracil → UMP + Diphosphate | cytoplasm | 2.4.2.9 | BT_2791 | -
5'-nucleotidase (UMP) | H2O + UMP → hydrogenphosphate + Uridine | cytoplasm | 3.1.3.5 | BT_1236 or (BT_2440 and BT_2441) | -
uridine kinase (ATP:Uridine) | ATP(4-) + Uridine → proton + ADP + UMP | cytoplasm | 2.7.1.48 | BT_0184 or BT_2527 | -
uridylate kinase (UMP) | ATP(4-) + UMP → ADP + UDP | cytoplasm | 2.7.4.- | BT_2242 | -
uridine kinase (GTP:Uridine) | GTP + Uridine → proton + UMP + GDP | cytoplasm | 2.7.1.48 | BT_0184 or BT_2527 | -
uridine kinase (ITP:Uridine) | Uridine + ITP → proton + UMP + IDP | cytoplasm | 2.7.1.48 | BT_0184 or BT_2527 | -
nucleoside-diphosphate kinase (ATP:IDP) | ATP(4-) + IDP ⇌ ADP + ITP | cytoplasm | 2.7.4.6 | BT_3925 | -
ITPcytidine 5-phosphotransferase | Cytidine + ITP → proton + CMP + IDP | cytoplasm | 2.7.4.14 | BT_2060 or BT_2093 | -
Nucleoside triphosphate pyrophosphorylase (itp) | H2O + ITP → proton + Diphosphate + IMP | cytoplasm | 3.6.1.19 | BT_4350 | -
cytidylate kinase (CMP) | ATP(4-) + CMP ⇌ ADP + CDP | cytoplasm | 2.7.4.14 | BT_2060 or BT_2093 | -
nucleoside-diphosphate kinase (ATP:CDP) | ATP(4-) + CDP ⇌ ADP + CTP | cytoplasm | 2.7.4.6 | BT_3925 | -
ribonucleoside-triphosphate reductase (CTP) | Reduced thioredoxin + CTP → H2O + Oxidized thioredoxin + dCTP | cytoplasm | 1.17.4.2 | BT_1998 and BT_1999 | -
nucleoside-diphosphate kinase (ATP:dCDP) | ATP(4-) + dCDP ⇌ ADP + dCTP | cytoplasm | 2.7.4.6 | BT_3925 | -
cytidylate kinase (dCMP) | ATP(4-) + dCMP ⇌ ADP + dCDP | cytoplasm | 2.7.4.14 | BT_2060 or BT_2093 | -
dCMP deaminase | H2O + proton + dCMP ⇌ Ammonium + dUMP | cytoplasm | 3.5.4.12 | BT_4260 | -
5'-nucleotidase (dUMP) | H2O + dUMP → hydrogenphosphate + Deoxyuridine | cytoplasm | 3.1.3.5 | BT_1236 or BT_4003 or (BT_2440 and BT_2441) | -
deoxyuridine kinase (ATP:Deoxyuridine) | ATP(4-) + Deoxyuridine → proton + ADP + dUMP | cytoplasm | 2.7.1.21 | BT_2275 | -
thymidylate synthase | dUMP + 5,10-Methylenetetrahydrofolate → 7,8-Dihydrofolate + dTMP | cytoplasm | 2.1.1.45 | BT_2047 | -
dTMP kinase | ATP(4-) + dTMP ⇌ ADP + dTDP | cytoplasm | 2.7.4.9 | - | -
nucleoside-diphosphate kinase (ATP:dTDP) | ATP(4-) + dTDP ⇌ ADP + dTTP | cytoplasm | 2.7.4.6 | BT_3925 | -
5'-nucleotidase (dTMP) | H2O + dTMP → hydrogenphosphate + Thymidine | cytoplasm | 3.1.3.5 | BT_1236 or (BT_2440 and BT_2441) | -
thymidine kinase (ATP:thymidine) | ATP(4-) + Thymidine → proton + ADP + dTMP | cytoplasm | 2.7.1.21 | BT_2275 | -
uridylate kinase (dUMP) | ATP(4-) + dUMP ⇌ ADP + dUDP | cytoplasm | 2.7.4.- | BT_2242 | -
nucleoside-diphosphate kinase (ATP:dUDP) | ATP(4-) + dUDP ⇌ ADP + dUTP | cytoplasm | 2.7.4.6 | BT_3925 | -
dUTP diphosphatase | H2O + dUTP → proton + Diphosphate + dUMP | cytoplasm | 3.6.1.23 | BT_3461 or BT_4350 | -
nucleoside-diphosphate kinase (ATP:GDP) | ATP(4-) + GDP ⇌ ADP + GTP | cytoplasm | 2.7.4.6 | BT_3925 | -
nucleoside-diphosphate kinase (ATP:UDP) | ATP(4-) + UDP ⇌ ADP + UTP | cytoplasm | 2.7.4.6 | BT_3925 | -
UTPcytidine 5-phosphotransferase | UTP + Cytidine → proton + CMP + UDP | cytoplasm | 2.7.1.48 | BT_0184 or BT_2527 | -
Nucleoside triphosphate pyrophosphorylase (utp) | H2O + UTP → proton + UMP + Diphosphate | cytoplasm | 3.6.1.19 | BT_4350 | -
ribonucleoside-triphosphate reductase (UTP) | Reduced thioredoxin + UTP → H2O + Oxidized thioredoxin + dUTP | cytoplasm | 1.17.4.2 | BT_1998 and BT_1999 | -
5'-nucleotidase (dCMP) | H2O + dCMP → hydrogenphosphate + Deoxycytidine | cytoplasm | 3.1.3.5 | BT_1236 or (BT_2440 and BT_2441) | -
deoxycytidine deaminase | H2O + proton + Deoxycytidine → Ammonium + Deoxyuridine | cytoplasm | 3.5.4.14 | BT_1539 | -
5'-nucleotidase (CMP) | H2O + CMP → hydrogenphosphate + Cytidine | cytoplasm | 3.1.3.5 | BT_1236 or (BT_2440 and BT_2441) | -
cytidine deaminase | H2O + proton + Cytidine → Ammonium + Uridine | cytoplasm | 3.5.4.5 | BT_1539 | -
ATPcytidine 5-phosphotransferase | ATP(4-) + Cytidine → proton + ADP + CMP | cytoplasm | 2.7.1.48 | BT_0184 or BT_2527 | -
cytidine kinase (GTP) | GTP + Cytidine → proton + GDP + CMP | cytoplasm | 2.7.1.48 | BT_0184 or BT_2527 | -
5'-nucleotidase (dAMP) | H2O + dAMP → hydrogenphosphate + Deoxyadenosine | cytoplasm | 3.1.3.5 | BT_1236 or (BT_2440 and BT_2441) | -
5'-nucleotidase (AMP) | H2O + AMP → hydrogenphosphate + Adenosine | cytoplasm | 3.1.3.5 | BT_1236 or (BT_2440 and BT_2441) | -
nucleoside-triphosphatase (ATP) | H2O + ATP(4-) → proton + hydrogenphosphate + ADP | cytoplasm | 3.6.1.15 | BT_3128 | -
Nucleoside triphosphate pyrophosphorylase (ditp) | H2O + dITP → proton + Diphosphate + dIMP | cytoplasm | 3.6.1.19 | BT_4350 | -
Nucleoside triphosphate pyrophosphorylase (xtp) | H2O + XTP → proton + Diphosphate + Xanthosine 5'-phosphate | cytoplasm | 3.6.1.19 | BT_4350 | -
Nucleoside triphosphate pyrophosphorylase (gtp) | H2O + GTP → proton + Diphosphate + GMP | cytoplasm | 3.6.1.19 | BT_4350 | -
ribonucleoside-triphosphate reductase (ATP) | ATP(4-) + Reduced thioredoxin → H2O + Oxidized thioredoxin + dATP | cytoplasm | 1.17.4.2 | BT_1998 and BT_1999 | -
ribonucleoside-triphosphate reductase (GTP) | GTP + Reduced thioredoxin → H2O + Oxidized thioredoxin + dGTP | cytoplasm | 1.17.4.2 | BT_1998 and BT_1999 | -
nucleoside-diphosphate kinase (ATP:dGDP) | ATP(4-) + dGDP ⇌ ADP + dGTP | cytoplasm | 2.7.4.6 | BT_3925 | -
Nucleoside triphosphate pyrophosphorylase (dgtp) | H2O + dGTP → proton + Diphosphate + dGMP | cytoplasm | 3.6.1.19 | BT_4350 | -
deoxyguanylate kinase (dGMP:ATP) | ATP(4-) + dGMP ⇌ ADP + dGDP | cytoplasm | 2.7.4.8 | BT_2009 | -
5'-nucleotidase (dGMP) | H2O + dGMP → hydrogenphosphate + Deoxyguanosine | cytoplasm | 3.1.3.5 | BT_1236 or (BT_2440 and BT_2441) | -
Nucleoside triphosphate tripolyhydrolase | H2O + dGTP → Inorganic triphosphate + Deoxyguanosine | cytoplasm | 3.1.5.1 | BT_3460 or BT_4208 | -
adenylate kinase (Inorganic triphosphate) | AMP + Inorganic triphosphate ⇌ ADP + Diphosphate | cytoplasm | 2.7.4.3 | BT_4387 | -

Genes: BT_1236, BT_4387, BT_3267, BT_0888, BT_1539, BT_0184, BT_2527, BT_2060, BT_2093, BT_4260, BT_2009, BT_2275, BT_1881, BT_4554, BT_3461, BT_4350, BT_2808, BT_4386, BT_3925, BT_4003, BT_2440, BT_2441, BT_3128, BT_3460, BT_4208, BT_1998, BT_1999, BT_2047, BT_2791, BT_2242, BT_0427

Subsystem: Nucleotide Salvage Pathway